One subsystem of AGORA 1.03 Alcaligenes faecalis subsp. faecalis NBRC 13111, a genome-scale metabolic model of Alcaligenes faecalis subsp. faecalis NBRC 13111: 161 reactions and 38 genes (part 1 of 2).

1. 2-methylpropionyl-ACPmalonyl-[acyl-carrier-protein] C-acyltransferase (decarboxylating)
   2-methylpropionyl-ACP,isobutyryl-ACP + H+ + Malonyl-[acyl-carrier protein] -> 4-methyl-3-oxo-pentanoyl-ACP + acyl carrier protein + CO2  (cytosol)
   Genes: g.239717.CDS.1991 and g.239717.CDS.1857

2. 4-methyl-3-oxo-pentanoyl-ACPNADP+ oxidoreductase
   4-methyl-3-oxo-pentanoyl-ACP + H+ + NADPH <-> 4-methyl-3-hydroxy-pentanoyl-ACP + NADP+  (cytosol)
   Genes: g.239717.CDS.2088 or g.239717.CDS.1291 or g.239717.CDS.1052 or g.239717.CDS.972 or g.239717.CDS.412 or g.239717.CDS.327 or g.239717.CDS.1249 or g.239717.CDS.1116 or g.239717.CDS.2104 or g.239717.CDS.3190 or g.239717.CDS.480 or g.239717.CDS.2409

3. acyl-[acyl-carrier-protein] synthetase  (n-C18:0), EC 6.2.1.20
   acyl carrier protein + ATP + octadecanoate (n-C18:0) -> AMP + Octadecanoyl-ACP (n-C18:0ACP) + Diphosphate  (cytosol)

4. acyl-[acyl-carrier-protein] synthetase  (n-C12:0), EC 6.2.1.
   acyl carrier protein + ATP + laurate -> AMP + Dodecanoyl-ACP (n-C12:0ACP) + Diphosphate  (cytosol)

5. 3-oxoacyl-[acyl-carrier-protein] synthase (n-C14:0), EC 2.3.1.86
   Dodecanoyl-ACP (n-C12:0ACP) + H+ + Malonyl-[acyl-carrier protein] -> 3-Oxotetradecanoyl-[acyl-carrier protein] + acyl carrier protein + CO2  (cytosol)
   Genes: g.239717.CDS.1857 and g.239717.CDS.1991

6. 3-oxoacyl-[acyl-carrier-protein] reductase (n-C14:0), EC 1.1.1.100, 2.3.1.-, 2.3.1.85
   3-Oxotetradecanoyl-[acyl-carrier protein] + H+ + NADPH <-> (R)-3-Hydroxytetradecanoyl-[acyl-carrier protein] + NADP+  (cytosol)
   Genes: g.239717.CDS.1249 or g.239717.CDS.1116 or g.239717.CDS.3190 or g.239717.CDS.2104 or g.239717.CDS.480 or g.239717.CDS.2409 or g.239717.CDS.2088 or g.239717.CDS.1291 or g.239717.CDS.1052 or g.239717.CDS.972 or g.239717.CDS.327 or g.239717.CDS.412

7. 3-hydroxyacyl-[acyl-carrier-protein] dehydratase (n-C14:0), EC 2.3.1.-, 2.3.1.85, 2.3.1.86
   (R)-3-Hydroxytetradecanoyl-[acyl-carrier protein] -> H2O + trans-Tetradec-2-enoyl-[acyl-carrier protein]  (cytosol)

8. enoyl-[acyl-carrier-protein] reductase (NADH) (n-C14:0), EC 2.3.1.-
   H+ + NADH + trans-Tetradec-2-enoyl-[acyl-carrier protein] -> Myristoyl-ACP (n-C14:0ACP) + NAD+  (cytosol)
   Genes: g.239717.CDS.2031

9. 3-oxoacyl-[acyl-carrier-protein] synthase (n-C16:0), EC 2.3.1.86
   H+ + Malonyl-[acyl-carrier protein] + Myristoyl-ACP (n-C14:0ACP) -> 3-Oxohexadecanoyl-[acyl-carrier protein] + acyl carrier protein + CO2  (cytosol)
   Genes: g.239717.CDS.1857 and g.239717.CDS.1991

10. 3-oxoacyl-[acyl-carrier-protein] reductase (n-C16:0), EC 1.1.1.100, 2.3.1.-, 2.3.1.85
   3-Oxohexadecanoyl-[acyl-carrier protein] + H+ + NADPH <-> R-3-hydroxypalmitoyl-[acyl-carrier protein] + NADP+  (cytosol)
   Genes: g.239717.CDS.1116 or g.239717.CDS.1249 or g.239717.CDS.480 or g.239717.CDS.2409 or g.239717.CDS.3190 or g.239717.CDS.2104 or g.239717.CDS.2088 or g.239717.CDS.1291 or g.239717.CDS.412 or g.239717.CDS.327 or g.239717.CDS.1052 or g.239717.CDS.972

11. 3-hydroxyacyl-[acyl-carrier-protein] dehydratase (n-C16:0), EC 2.3.1.-, 2.3.1.85, 2.3.1.86
   R-3-hydroxypalmitoyl-[acyl-carrier protein] -> H2O + trans-Hexadec-2-enoyl-[acyl-carrier protein]  (cytosol)

12. enoyl-[acyl-carrier-protein] reductase (NADH) (n-C16:0), EC 1.3.1.9
   H+ + NADH + trans-Hexadec-2-enoyl-[acyl-carrier protein] -> NAD+ + Palmitoyl-ACP (n-C16:0ACP)  (cytosol)
   Genes: g.239717.CDS.2031

13. 3-oxoacyl-[acyl-carrier-protein] synthase (n-C18:0), EC 2.3.1.41
   H+ + Malonyl-[acyl-carrier protein] + Palmitoyl-ACP (n-C16:0ACP) -> 3-Oxooctadecanoyl-[acyl-carrier protein] + acyl carrier protein + CO2  (cytosol)
   Genes: g.239717.CDS.1991 and g.239717.CDS.1857

14. 3-oxoacyl-[acyl-carrier-protein] reductase (n-C18:0), EC 1.1.1.100
   3-Oxooctadecanoyl-[acyl-carrier protein] + H+ + NADPH <-> (R)-3-Hydroxyoctadecanoyl-[acyl-carrier protein] + NADP+  (cytosol)
   Genes: g.239717.CDS.1291 or g.239717.CDS.2088 or g.239717.CDS.972 or g.239717.CDS.1052 or g.239717.CDS.327 or g.239717.CDS.412 or g.239717.CDS.1249 or g.239717.CDS.1116 or g.239717.CDS.3190 or g.239717.CDS.2104 or g.239717.CDS.480 or g.239717.CDS.2409

15. 3-hydroxyacyl-[acyl-carrier-protein] dehydratase (n-C18:0), EC 2.3.1.-, 4.2.1.-, 4.2.1.61
   (R)-3-Hydroxyoctadecanoyl-[acyl-carrier protein] -> H2O + trans-octadec-2-enoyl-[acyl-carrier protein]  (cytosol)

16. enoyl-[acyl-carrier-protein] reductase (NADH) (n-C18:0), EC 1.3.1.9
   H+ + NADH + trans-octadec-2-enoyl-[acyl-carrier protein] -> NAD+ + Octadecanoyl-ACP (n-C18:0ACP)  (cytosol)
   Genes: g.239717.CDS.2031

17. enoyl-[acyl-carrier-protein] reductase (NADPH) (n-C18:0), EC 1.3.1.10
   H+ + NADPH + trans-octadec-2-enoyl-[acyl-carrier protein] -> NADP+ + Octadecanoyl-ACP (n-C18:0ACP)  (cytosol)
   Genes: g.239717.CDS.260

18. enoyl-[acyl-carrier-protein] reductase (NADPH) (n-C16:0), EC 1.3.1.10
   H+ + NADPH + trans-Hexadec-2-enoyl-[acyl-carrier protein] -> NADP+ + Palmitoyl-ACP (n-C16:0ACP)  (cytosol)
   Genes: g.239717.CDS.260

19. 3-hydroxy-palmetoyl-ACP synthesis
   2 H+ + Malonyl-[acyl-carrier protein] + Myristoyl-ACP (n-C14:0ACP) + NADPH -> R-3-hydroxypalmitoyl-[acyl-carrier protein] + acyl carrier protein + CO2 + NADP+  (cytosol)

20. enoyl-[acyl-carrier-protein] reductase (NADPH) (n-C14:0), EC 2.3.1.86
   H+ + NADPH + trans-Tetradec-2-enoyl-[acyl-carrier protein] -> Myristoyl-ACP (n-C14:0ACP) + NADP+  (cytosol)
   Genes: g.239717.CDS.260

21. 3-methylbutanoyl-ACPmalonyl-[acyl-carrier-protein] C-acyltransferase (decarboxylating)
   3-methylbutanoyl-ACP,isovaleryl-ACP + H+ + Malonyl-[acyl-carrier protein] -> 5-methyl-3-oxo-hexanoyl-ACP + acyl carrier protein + CO2  (cytosol)
   Genes: g.239717.CDS.1991 and g.239717.CDS.1857

22. 5-methyl-3-oxo-hexanoyl-ACPNADP+ oxidoreductase
   5-methyl-3-oxo-hexanoyl-ACP + H+ + NADPH <-> 5-methyl-3-hydroxy-hexanoyl-ACP + NADP+  (cytosol)
   Genes: g.239717.CDS.972 or g.239717.CDS.1052 or g.239717.CDS.412 or g.239717.CDS.327 or g.239717.CDS.1291 or g.239717.CDS.2088 or g.239717.CDS.3190 or g.239717.CDS.2104 or g.239717.CDS.2409 or g.239717.CDS.480 or g.239717.CDS.1249 or g.239717.CDS.1116

23. 5-methyl-3-hydroxy-hexanoyl-ACP hydro-lyase
   5-methyl-3-hydroxy-hexanoyl-ACP -> 5-methyl-trans-hex-2-enoyl-ACP + H2O  (cytosol)
   Genes: unknown gene

24. 5mthex2eACP[c][e]:nad[c]P+ oxidoreductase (A-specific)
   5-methyl-trans-hex-2-enoyl-ACP + H+ + NADPH -> 5-methyl-hexanoyl-ACP + NADP+  (cytosol)
   Genes: g.239717.CDS.260

25. 5-methyl-hexanoyl-ACPmalonyl-[acyl-carrier-protein] C-acyltransferase (decarboxylating)
   5-methyl-hexanoyl-ACP + H+ + Malonyl-[acyl-carrier protein] -> 7-methyl-3-oxo-octanoyl-ACP + acyl carrier protein + CO2  (cytosol)
   Genes: g.239717.CDS.1857 and g.239717.CDS.1991

26. 7-methyl-3-oxo-octanoyl-ACPNADP+ oxidoreductase
   7-methyl-3-oxo-octanoyl-ACP + H+ + NADPH <-> 7-methyl-3-hydroxy-octanoyl-ACP + NADP+  (cytosol)
   Genes: g.239717.CDS.2409 or g.239717.CDS.480 or g.239717.CDS.3190 or g.239717.CDS.2104 or g.239717.CDS.1116 or g.239717.CDS.1249 or g.239717.CDS.412 or g.239717.CDS.327 or g.239717.CDS.1052 or g.239717.CDS.972 or g.239717.CDS.2088 or g.239717.CDS.1291

27. 7-methyl-3-hydroxy-octanoyl-ACP hydro-lyase
   7-methyl-3-hydroxy-octanoyl-ACP -> 7-methyl-trans-oct-2-enoyl-ACP + H2O  (cytosol)
   Genes: unknown gene

28. 7mtoct2eACP[c][e]:nad[c]P+ oxidoreductase (A-specific)
   7-methyl-trans-oct-2-enoyl-ACP + H+ + NADPH -> 7-methyl-octanoyl-ACP + NADP+  (cytosol)
   Genes: g.239717.CDS.260

29. 7-methyl-octanoyl-ACPmalonyl-[acyl-carrier-protein] C-acyltransferase (decarboxylating)
   7-methyl-octanoyl-ACP + H+ + Malonyl-[acyl-carrier protein] -> 9-methyl-3-oxo-decanoyl-ACP + acyl carrier protein + CO2  (cytosol)
   Genes: g.239717.CDS.1991 and g.239717.CDS.1857

30. 9-methyl-3-oxo-decanoyl-ACPNADP+ oxidoreductase
   9-methyl-3-oxo-decanoyl-ACP + H+ + NADPH <-> 9-methyl-3-hydroxy-decanoyl-ACP + NADP+  (cytosol)
   Genes: g.239717.CDS.1249 or g.239717.CDS.1116 or g.239717.CDS.3190 or g.239717.CDS.2104 or g.239717.CDS.2409 or g.239717.CDS.480 or g.239717.CDS.1291 or g.239717.CDS.2088 or g.239717.CDS.1052 or g.239717.CDS.972 or g.239717.CDS.327 or g.239717.CDS.412

31. 9-methyl-3-hydroxy-decanoyl-ACP hydro-lyase
   9-methyl-3-hydroxy-decanoyl-ACP -> 9-methyl-trans-dec-2-enoyl-ACP + H2O  (cytosol)
   Genes: unknown gene

32. 9mtdec2eACP[c][e]:nad[c]P+ oxidoreductase (A-specific
   9-methyl-trans-dec-2-enoyl-ACP + H+ + NADPH -> 9-methyl-decanoyl-ACP + NADP+  (cytosol)
   Genes: g.239717.CDS.260

33. 9-methyl-decanoyl-ACPmalonyl-[acyl-carrier-protein] C-acyltransferase (decarboxylating)
   9-methyl-decanoyl-ACP + H+ + Malonyl-[acyl-carrier protein] -> 11-methyl-3-oxo-dodecanoyl-ACP + acyl carrier protein + CO2  (cytosol)
   Genes: g.239717.CDS.1991 and g.239717.CDS.1857

34. 11-methyl-3-oxo-dodecanoyl-ACPNADP+ oxidoreductase
   11-methyl-3-oxo-dodecanoyl-ACP + H+ + NADPH <-> 11-methyl-3-hydroxy-dodecanoyl-ACP + NADP+  (cytosol)
   Genes: g.239717.CDS.2104 or g.239717.CDS.3190 or g.239717.CDS.2409 or g.239717.CDS.480 or g.239717.CDS.1249 or g.239717.CDS.1116 or g.239717.CDS.1052 or g.239717.CDS.972 or g.239717.CDS.412 or g.239717.CDS.327 or g.239717.CDS.1291 or g.239717.CDS.2088

35. 11-methyl-3-hydroxy-dodecanoyl-ACP hydro-lyase
   11-methyl-3-hydroxy-dodecanoyl-ACP -> 11-methyl-trans-dodec-2-enoyl-ACP + H2O  (cytosol)
   Genes: unknown gene

36. 11mtddec2eACP[c][e]:nad[c]P+ oxidoreductase (A-specific)
   11-methyl-trans-dodec-2-enoyl-ACP + H+ + NADPH -> 11-methyl-dodecanoyl-ACP + NADP+  (cytosol)
   Genes: g.239717.CDS.260

37. 11-methyl-dodecanoyl-ACPmalonyl-[acyl-carrier-protein] C-acyltransferase (decarboxylating)
   11-methyl-dodecanoyl-ACP + H+ + Malonyl-[acyl-carrier protein] -> 13-methyl-3-oxo-tetra-decanoyl-ACP + acyl carrier protein + CO2  (cytosol)
   Genes: g.239717.CDS.1991 and g.239717.CDS.1857

38. 13-methyl-3-oxo-tetra-decanoyl-ACPNADP+ oxidoreductase
   13-methyl-3-oxo-tetra-decanoyl-ACP + H+ + NADPH <-> 13-methyl-3-hydroxy-tetra-decanoyl-ACP + NADP+  (cytosol)
   Genes: g.239717.CDS.2409 or g.239717.CDS.480 or g.239717.CDS.2104 or g.239717.CDS.3190 or g.239717.CDS.1116 or g.239717.CDS.1249 or g.239717.CDS.327 or g.239717.CDS.412 or g.239717.CDS.972 or g.239717.CDS.1052 or g.239717.CDS.2088 or g.239717.CDS.1291

39. 13-methyl-3-hydroxy-tetra-decanoyl-ACP hydro-lyase
   13-methyl-3-hydroxy-tetra-decanoyl-ACP -> 13-methyl-trans-tetra-dec-2-enoyl-ACP + H2O  (cytosol)
   Genes: unknown gene

40. 13mtmrs2eACP[c][e]:nad[c]P+ oxidoreductase (A-specific)
   13-methyl-trans-tetra-dec-2-enoyl-ACP + H+ + NADPH -> 13-methyl-tetra-decanoyl-ACP + NADP+  (cytosol)
   Genes: g.239717.CDS.260

41. 13-methyl-tetra-decanoyl-ACPmalonyl-[acyl-carrier-protein] C-acyltransferase (decarboxylating)
   13-methyl-tetra-decanoyl-ACP + H+ + Malonyl-[acyl-carrier protein] -> 15-methyl-3-oxo-hexa-decanoyl-ACP + acyl carrier protein + CO2  (cytosol)
   Genes: g.239717.CDS.1991 and g.239717.CDS.1857

42. 15-methyl-3-oxo-hexa-decanoyl-ACPNADP+ oxidoreductase
   15-methyl-3-oxo-hexa-decanoyl-ACP + H+ + NADPH <-> 15-methyl-3-hydroxy-hexa-decanoyl-ACP + NADP+  (cytosol)
   Genes: g.239717.CDS.480 or g.239717.CDS.2409 or g.239717.CDS.2104 or g.239717.CDS.3190 or g.239717.CDS.1116 or g.239717.CDS.1249 or g.239717.CDS.412 or g.239717.CDS.327 or g.239717.CDS.1052 or g.239717.CDS.972 or g.239717.CDS.1291 or g.239717.CDS.2088

43. 15-methyl-3-hydroxy-hexa-decanoyl-ACP hydro-lyase
   15-methyl-3-hydroxy-hexa-decanoyl-ACP -> 15-methyl-trans-hexa-dec-2-enoyl-ACP + H2O  (cytosol)
   Genes: unknown gene

44. 15mtpalm2eACP[c][e]:nad[c]P+ oxidoreductase (A-specific)
   15-methyl-trans-hexa-dec-2-enoyl-ACP + H+ + NADPH -> 15-methyl-hexa-decanoyl-ACP + NADP+  (cytosol)
   Genes: g.239717.CDS.260

45. 15-methyl-trans-hexa-dec-2-enoyl-ACPNAD+ oxidoreductase (A-specific)
   15-methyl-trans-hexa-dec-2-enoyl-ACP + H+ + NADH -> 15-methyl-hexa-decanoyl-ACP + NAD+  (cytosol)
   Genes: g.239717.CDS.2031

46. 13-methyl-trans-tetra-dec-2-enoyl-ACPNAD+ oxidoreductase (A-specific)
   13-methyl-trans-tetra-dec-2-enoyl-ACP + H+ + NADH -> 13-methyl-tetra-decanoyl-ACP + NAD+  (cytosol)
   Genes: g.239717.CDS.2031

47. 11-methyl-trans-dodec-2-enoyl-ACPNAD+ oxidoreductase (A-specific)
   11-methyl-trans-dodec-2-enoyl-ACP + H+ + NADH -> 11-methyl-dodecanoyl-ACP + NAD+  (cytosol)
   Genes: g.239717.CDS.2031

48. 9-methyl-trans-dec-2-enoyl-ACPNAD+ oxidoreductase (A-specific)
   9-methyl-trans-dec-2-enoyl-ACP + H+ + NADH -> 9-methyl-decanoyl-ACP + NAD+  (cytosol)
   Genes: g.239717.CDS.2031

49. 7-methyl-trans-oct-2-enoyl-ACPNAD+ oxidoreductase (A-specific)
   7-methyl-trans-oct-2-enoyl-ACP + H+ + NADH -> 7-methyl-octanoyl-ACP + NAD+  (cytosol)
   Genes: g.239717.CDS.2031

50. 5-methyl-trans-hex-2-enoyl-ACPNAD+ oxidoreductase (A-specific)
   5-methyl-trans-hex-2-enoyl-ACP + H+ + NADH -> 5-methyl-hexanoyl-ACP + NAD+  (cytosol)
   Genes: g.239717.CDS.2031

51. 4-methyl-3-oxo-hexanoyl-ACPmalonyl-[acyl-carrier-protein] C-acyltransferase (decarboxylating)
   2-methylbutanoyl-ACP,2-methylbutyryl-ACP + H+ + Malonyl-[acyl-carrier protein] -> 4-methyl-3-oxo-hexanoyl-ACP + acyl carrier protein + CO2  (cytosol)
   Genes: g.239717.CDS.1857 and g.239717.CDS.1991

52. 4-methyl-3-oxo-hexanoyl-ACPNADP+ oxidoreductase
   4-methyl-3-oxo-hexanoyl-ACP + H+ + NADPH <-> 4-methyl-3-hydroxy-hexanoyl-ACP + NADP+  (cytosol)
   Genes: g.239717.CDS.1249 or g.239717.CDS.1116 or g.239717.CDS.2104 or g.239717.CDS.3190 or g.239717.CDS.2409 or g.239717.CDS.480 or g.239717.CDS.1291 or g.239717.CDS.2088 or g.239717.CDS.1052 or g.239717.CDS.972 or g.239717.CDS.327 or g.239717.CDS.412

53. 4-methyl-3-hydroxy-hexanoyl-ACP hydro-lyase
   4-methyl-3-hydroxy-hexanoyl-ACP -> 4-methyl-trans-hex-2-enoyl-ACP + H2O  (cytosol)
   Genes: unknown gene

54. 4mthex2eACP[c][e]:nad[c]P+ oxidoreductase (A-specific)
   4-methyl-trans-hex-2-enoyl-ACP + H+ + NADPH -> 4-methyl-hexanoyl-ACP + NADP+  (cytosol)
   Genes: g.239717.CDS.260

55. 4-methyl-hexanoyl-ACPmalonyl-[acyl-carrier-protein] C-acyltransferase (decarboxylating)
   4-methyl-hexanoyl-ACP + H+ + Malonyl-[acyl-carrier protein] -> 6-methyl-3-oxo-octanoyl-ACP + acyl carrier protein + CO2  (cytosol)
   Genes: g.239717.CDS.1857 and g.239717.CDS.1991

56. 6-methyl-3-oxo-octanoyl-ACPNADP+ oxidoreductase
   6-methyl-3-oxo-octanoyl-ACP + H+ + NADPH <-> 6-methyl-3-hydroxy-octanoyl-ACP + NADP+  (cytosol)
   Genes: g.239717.CDS.2409 or g.239717.CDS.480 or g.239717.CDS.2104 or g.239717.CDS.3190 or g.239717.CDS.1116 or g.239717.CDS.1249 or g.239717.CDS.412 or g.239717.CDS.327 or g.239717.CDS.1052 or g.239717.CDS.972 or g.239717.CDS.2088 or g.239717.CDS.1291

57. 6-methyl-3-hydroxy-octanoyl-ACP hydro-lyase
   6-methyl-3-hydroxy-octanoyl-ACP -> 6-methyl-trans-oct-2-enoyl-ACP + H2O  (cytosol)
   Genes: unknown gene

58. 6mtoct2eACP[c][e]:nad[c]P+ oxidoreductase (A-specific)
   6-methyl-trans-oct-2-enoyl-ACP + H+ + NADPH -> 6-methyl-octanoyl-ACP + NADP+  (cytosol)
   Genes: g.239717.CDS.260

59. 6-methyl-octanoyl-ACPmalonyl-[acyl-carrier-protein] C-acyltransferase (decarboxylating)
   6-methyl-octanoyl-ACP + H+ + Malonyl-[acyl-carrier protein] -> 8-methyl-3-oxo-decanoyl-ACP + acyl carrier protein + CO2  (cytosol)
   Genes: g.239717.CDS.1857 and g.239717.CDS.1991

60. 8-methyl-3-oxo-decanoyl-ACPNADP+ oxidoreductase
   8-methyl-3-oxo-decanoyl-ACP + H+ + NADPH <-> 8-methyl-3-hydroxy-decanoyl-ACP + NADP+  (cytosol)
   Genes: g.239717.CDS.1052 or g.239717.CDS.972 or g.239717.CDS.327 or g.239717.CDS.412 or g.239717.CDS.2088 or g.239717.CDS.1291 or g.239717.CDS.3190 or g.239717.CDS.2104 or g.239717.CDS.2409 or g.239717.CDS.480 or g.239717.CDS.1249 or g.239717.CDS.1116

61. 8-methyl-3-hydroxy-decanoyl-ACP hydro-lyase
   8-methyl-3-hydroxy-decanoyl-ACP -> 8-methyl-trans-dec-2-enoyl-ACP + H2O  (cytosol)
   Genes: unknown gene

62. 8mtdec2eACP[c][e]:nad[c]P+ oxidoreductase (A-specific)
   8-methyl-trans-dec-2-enoyl-ACP + H+ + NADPH -> 8-methyl-decanoyl-ACP + NADP+  (cytosol)
   Genes: g.239717.CDS.260

63. 8-methyl-decanoyl-ACPmalonyl-[acyl-carrier-protein] C-acyltransferase (decarboxylating)
   8-methyl-decanoyl-ACP + H+ + Malonyl-[acyl-carrier protein] -> 10-methyl-3-oxo-dodecanoyl-ACP + acyl carrier protein + CO2  (cytosol)
   Genes: g.239717.CDS.1857 and g.239717.CDS.1991

64. 10-methyl-3-oxo-dodecanoyl-ACPNADP+ oxidoreductase
   10-methyl-3-oxo-dodecanoyl-ACP + H+ + NADPH <-> 10-methyl-3-hydroxy-dodecanoyl-ACP + NADP+  (cytosol)
   Genes: g.239717.CDS.1116 or g.239717.CDS.1249 or g.239717.CDS.2409 or g.239717.CDS.480 or g.239717.CDS.2104 or g.239717.CDS.3190 or g.239717.CDS.2088 or g.239717.CDS.1291 or g.239717.CDS.412 or g.239717.CDS.327 or g.239717.CDS.1052 or g.239717.CDS.972

65. 10-methyl-3-hydroxy-dodecanoyl-ACP hydro-lyase
   10-methyl-3-hydroxy-dodecanoyl-ACP -> 10-methyl-trans-dodec-2-enoyl-ACP + H2O  (cytosol)
   Genes: unknown gene

66. 10mtddec2eACP[c][e]:nad[c]P+ oxidoreductase (A-specific)
   10-methyl-trans-dodec-2-enoyl-ACP + H+ + NADPH -> 10-methyl-dodecanoyl-ACP + NADP+  (cytosol)
   Genes: g.239717.CDS.260

67. 10-methyl-dodecanoyl-ACPmalonyl-[acyl-carrier-protein] C-acyltransferase (decarboxylating)
   10-methyl-dodecanoyl-ACP + H+ + Malonyl-[acyl-carrier protein] -> 12-methyl-3-oxo-tetra-decanoyl-ACP + acyl carrier protein + CO2  (cytosol)
   Genes: g.239717.CDS.1991 and g.239717.CDS.1857

68. 12-methyl-3-oxo-tetra-decanoyl-ACPNADP+ oxidoreductase
   12-methyl-3-oxo-tetra-decanoyl-ACP + H+ + NADPH <-> 12-methyl-3-hydroxy-tetra-decanoyl-ACP + NADP+  (cytosol)
   Genes: g.239717.CDS.2104 or g.239717.CDS.3190 or g.239717.CDS.2409 or g.239717.CDS.480 or g.239717.CDS.1249 or g.239717.CDS.1116 or g.239717.CDS.972 or g.239717.CDS.1052 or g.239717.CDS.412 or g.239717.CDS.327 or g.239717.CDS.1291 or g.239717.CDS.2088

69. 12-methyl-3-hydroxy-tetra-decanoyl-ACP hydro-lyase
   12-methyl-3-hydroxy-tetra-decanoyl-ACP -> 12-methyl-trans-tetra-dec-2-enoyl-ACP + H2O  (cytosol)
   Genes: unknown gene

70. 12mtmrs2eACP[c][e]:nad[c]P+ oxidoreductase (A-specific)
   12-methyl-trans-tetra-dec-2-enoyl-ACP + H+ + NADPH -> 12-methyl-tetra-decanoyl-ACP + NADP+  (cytosol)
   Genes: g.239717.CDS.260

71. 12-methyl-tetra-decanoyl-ACPmalonyl-[acyl-carrier-protein] C-acyltransferase (decarboxylating)
   12-methyl-tetra-decanoyl-ACP + H+ + Malonyl-[acyl-carrier protein] -> 14-methyl-3-oxo-hexa-decanoyl-ACP + acyl carrier protein + CO2  (cytosol)
   Genes: g.239717.CDS.1857 and g.239717.CDS.1991

72. 14-methyl-3-oxo-hexa-decanoyl-ACPNADP+ oxidoreductase
   14-methyl-3-oxo-hexa-decanoyl-ACP + H+ + NADPH <-> 14-methyl-3-hydroxy-hexa-decanoyl-ACP + NADP+  (cytosol)
   Genes: g.239717.CDS.2088 or g.239717.CDS.1291 or g.239717.CDS.972 or g.239717.CDS.1052 or g.239717.CDS.412 or g.239717.CDS.327 or g.239717.CDS.1249 or g.239717.CDS.1116 or g.239717.CDS.2104 or g.239717.CDS.3190 or g.239717.CDS.2409 or g.239717.CDS.480

73. 14-methyl-3-hydroxy-hexa-decanoyl-ACP hydro-lyase
   14-methyl-3-hydroxy-hexa-decanoyl-ACP -> 14-methyl-trans-hexa-dec-2-enoyl-ACP + H2O  (cytosol)
   Genes: unknown gene

74. 14mtpalm2eACP[c][e]:nad[c]P+ oxidoreductase (A-specific)
   14-methyl-trans-hexa-dec-2-enoyl-ACP + H+ + NADPH -> 14-methyl-hexa-decanoyl-ACP + NADP+  (cytosol)
   Genes: g.239717.CDS.260

75. 14-methyl-trans-hexa-dec-2-enoyl-ACPNAD+ oxidoreductase (A-specific)
   14-methyl-trans-hexa-dec-2-enoyl-ACP + H+ + NADH -> 14-methyl-hexa-decanoyl-ACP + NAD+  (cytosol)
   Genes: g.239717.CDS.2031

76. 12-methyl-trans-tetra-dec-2-enoyl-ACPNAD+ oxidoreductase (A-specific)
   12-methyl-trans-tetra-dec-2-enoyl-ACP + H+ + NADH -> 12-methyl-tetra-decanoyl-ACP + NAD+  (cytosol)
   Genes: g.239717.CDS.2031

77. 10-methyl-trans-dodec-2-enoyl-ACPNAD+ oxidoreductase (A-specific)
   10-methyl-trans-dodec-2-enoyl-ACP + H+ + NADH -> 10-methyl-dodecanoyl-ACP + NAD+  (cytosol)
   Genes: g.239717.CDS.2031

78. 8-methyl-trans-dec-2-enoyl-ACPNAD+ oxidoreductase (A-specific)
   8-methyl-trans-dec-2-enoyl-ACP + H+ + NADH -> 8-methyl-decanoyl-ACP + NAD+  (cytosol)
   Genes: g.239717.CDS.2031

79. 6-methyl-trans-oct-2-enoyl-ACPNAD+ oxidoreductase (A-specific)
   6-methyl-trans-oct-2-enoyl-ACP + H+ + NADH -> 6-methyl-octanoyl-ACP + NAD+  (cytosol)
   Genes: g.239717.CDS.2031

80. 4-methyl-trans-hex-2-enoyl-ACPNAD+ oxidoreductase (A-specific)
   4-methyl-trans-hex-2-enoyl-ACP + H+ + NADH -> 4-methyl-hexanoyl-ACP + NAD+  (cytosol)
   Genes: g.239717.CDS.2031

81. 10mtundec2eACP[c][e]:nad[c]P+ oxidoreductase (A-specific)
   10-methyl-trans-undec-2-enoyl-ACP + H+ + NADPH -> 10-methyl-undecanoyl-ACP + NADP+  (cytosol)
   Genes: g.239717.CDS.260

82. 10-methyl-undecanoyl-ACPmalonyl-[acyl-carrier-protein] C-acyltransferase (decarboxylating)
   10-methyl-undecanoyl-ACP + H+ + Malonyl-[acyl-carrier protein] -> 12-methyl-3-oxo-tridecanoyl-ACP + acyl carrier protein + CO2  (cytosol)
   Genes: g.239717.CDS.1857 and g.239717.CDS.1991

83. 12-methyl-3-oxo-tridecanoyl-ACPNADP+ oxidoreductase
   12-methyl-3-oxo-tridecanoyl-ACP + H+ + NADPH <-> 12-methyl-3-hydroxy-tridecanoyl-ACP + NADP+  (cytosol)
   Genes: g.239717.CDS.327 or g.239717.CDS.412 or g.239717.CDS.972 or g.239717.CDS.1052 or g.239717.CDS.2088 or g.239717.CDS.1291 or g.239717.CDS.480 or g.239717.CDS.2409 or g.239717.CDS.3190 or g.239717.CDS.2104 or g.239717.CDS.1116 or g.239717.CDS.1249

84. 10-methyl-trans-undec-2-enoyl-ACPNAD+ oxidoreductase (A-specific)
   10-methyl-trans-undec-2-enoyl-ACP + H+ + NADH -> 10-methyl-undecanoyl-ACP + NAD+  (cytosol)
   Genes: g.239717.CDS.2031

85. enoyl-[acyl-carrier-protein] reductase (NADH) (n-C12:1), EC 1.3.1.9
   H+ + NADH + trans-3-cis-5-dodecenoyl-[acyl-carrier protein] -> cis-dodec-5-enoyl-[acyl-carrier protein] (n-C12:1) + NAD+  (cytosol)

86. 12mttritec2eACP[c][e]:nad[c]P+ oxidoreductase (A-specific)
   12-methyl-trans-tridec-2-enoyl-ACP + H+ + NADPH -> 12-methyl-tridecanoyl-ACP + NADP+  (cytosol)
   Genes: g.239717.CDS.260

Subsystem: Fatty acid synthesis